One subsystem of Skeletal Muscle ['T1(81429)'] (ACabbia/tissueModels-distance), a genome-scale metabolic model of an organism or community that the file does not name: 14 reactions and 18 genes.
The model file names no subsystems; reactions are grouped by the subsystem or pathway that their identifiers have in BiGG, VMH, KEGG or MetaCyc, so a group may be only a fragment of its pathway.

reaction | equation | compartment | EC | gene rule | PMID
alpha-amylase, extracellular (strch1 -> strch2) | 8 H2O + starch, structure 1 (1,6-{7[1,4-Glc], 4[1,4-Glc]}) → 8 D-glucopyranose + starch, structure 2 (1,6-{2[1,4-Glc], [1,4-Glc]}) | extracellular space | - | HGNC:478 or HGNC:476 or HGNC:474 or HGNC:475 or HGNC:474 or HGNC:477 | -
RE0915 | H2O + maltotetraose ⇌ D-glucopyranose + alpha-maltotriose | extracellular space | - | HGNC:30502 or HGNC:474 or HGNC:475 or HGNC:476 or HGNC:477 or HGNC:478 | -
RE0926 | H2O + alpha-maltopentaose ⇌ D-glucopyranose + maltotetraose | extracellular space | 3.2.1.20, 3.2.1.74 | HGNC:30502 or HGNC:474 or HGNC:475 or HGNC:476 or HGNC:477 or HGNC:478 | -
RE0935 | H2O + alpha-maltohexaose ⇌ D-glucopyranose + alpha-maltopentaose | extracellular space | 3.2.1.20 | HGNC:30502 or HGNC:474 or HGNC:475 or HGNC:476 or HGNC:477 or HGNC:478 | -
RE0944 | H2O + maltoheptaose ⇌ D-glucopyranose + alpha-maltohexaose | extracellular space | 3.2.1.20 | HGNC:30502 or HGNC:474 or HGNC:475 or HGNC:476 or HGNC:477 or HGNC:478 | -
RE0958 | maltodecaose + H2O ⇌ maltononaose + D-glucopyranose | extracellular space | - | HGNC:30502 or HGNC:474 or HGNC:475 or HGNC:476 or HGNC:477 or HGNC:478 | -
alpha-amylase, extracellular (glygn2 -> glygn4) | glycogen, structure 2 (glycogenin-1,6-{7[1,4-Glc], 4[1,4-Glc]}) + 8 H2O → 8 D-glucopyranose + glycogen, structure 4 (glycogenin-1,6-{2[1,4-Glc], [1,4-Glc]}) | extracellular space | - | HGNC:478 or HGNC:476 or HGNC:474 or HGNC:475 or HGNC:474 or HGNC:477 | -
UDPglucose pyrophosphohydrolase | H2O + UDP-D-glucose(2-) → alpha-D-glucose 1-phosphate(2-) + 2 H+ + UMP(2-) | cytoplasm | 3.6.1.45, 3.6.1.8, 3.6.1.9 | HGNC:3356 or HGNC:3357 or HGNC:3358 | -
glycogenin self-glucosylation | Tyr-194 of apo-glycogenin protein (primer for glycogen synthesis) + 8 UDP-D-glucose(2-) → primed glycogenin (glycogenin-8[1,4-Glc]) + 8 H+ + 8 UDP(3-) | cytoplasm | - | (HGNC:4699 and HGNC:4706) or (HGNC:4699 and HGNC:4707) or (HGNC:4700 and HGNC:4706) or (HGNC:4700 and HGNC:4707) | -
glycogen synthase (ggn -> glygn1) | primed glycogenin (glycogenin-8[1,4-Glc]) + 3 UDP-D-glucose(2-) → glycogen, structure 1 (glycogenin-11[1,4-Glc]) + 3 H+ + 3 UDP(3-) | cytoplasm | - | (HGNC:4699 and HGNC:4706) or (HGNC:4699 and HGNC:4707) or (HGNC:4700 and HGNC:4706) or (HGNC:4700 and HGNC:4707) | -
1,4-alpha-glucan branching enzyme (glygn1 -> glygn2) | glycogen, structure 1 (glycogenin-11[1,4-Glc]) → glycogen, structure 2 (glycogenin-1,6-{7[1,4-Glc], 4[1,4-Glc]}) | cytoplasm | - | HGNC:4180 | -
glycogen phosphorylase (glygn2 -> dxtrn) | glycogen, structure 2 (glycogenin-1,6-{7[1,4-Glc], 4[1,4-Glc]}) + 3 phosphate → phosphorylase-limit dextrin (glycogenin-1,6{4[1,4-Glc], 4[1,4-Glc]}) + 3 alpha-D-glucose 1-phosphate(2-) | cytoplasm | - | HGNC:9723 or HGNC:9725 or HGNC:9726 | -
glycogen debranching enzyme | phosphorylase-limit dextrin (glycogenin-1,6{4[1,4-Glc], 4[1,4-Glc]}) + H2O → D-glucopyranose + glycogen, structure 3 (glycogenin-7[1,4-Glc]) | cytoplasm | - | HGNC:321 | -
glycogen phosphorylase (amyls -> glc-D) | glycogen, structure 3 (glycogenin-7[1,4-Glc]) + 7 H2O → Tyr-194 of apo-glycogenin protein (primer for glycogen synthesis) + 7 D-glucopyranose | cytoplasm | - | HGNC:9723 or HGNC:9725 or HGNC:9726 | -

Genes: HGNC:478, HGNC:476, HGNC:474, HGNC:475, HGNC:477, HGNC:4699, HGNC:4706, HGNC:4707, HGNC:4700, HGNC:4180, HGNC:321, HGNC:9723, HGNC:9725, HGNC:9726, HGNC:3356, HGNC:3357, HGNC:3358, HGNC:30502

Subsystem: Starch and sucrose metabolism